sulfolipid synthesis, eukaryotic pathway in an organism or community that the file does not name
Subsystem of Model Exported from COBRA Toolbox (emilpaulitz/PCM), a genome-scale metabolic model of an organism or community that the file does not name. It holds 3 reactions and 3 genes.

reaction | equation | compartment | EC | gene rule | PMID
sulfoquinovosyl transferase | UDP-6-sulfoquinovose [chloroplast] + [GL0201] DG(16:0/18:2(9Z,12Z)), eukaryotic [chloroplastMembrane] + 10.8421 prot_G01491 [chloroplast] → Uridine diphosphate [chloroplast] + H+, proton [chloroplast] + [GL0501] SQDG(16:0/18:2(9Z,12Z)), eukaryotic [chloroplastMembrane] | several | 2.4.1.- | ATZin9_5G10220 | -
sn-2 acyl-lipid omega-3 desaturase, chloroplastic | O2, oxygen [chloroplast] + 2 H+, proton [chloroplast] + 2 Reduced ferredoxin [chloroplast] + [GL0501] SQDG(16:0/18:2(9Z,12Z)), eukaryotic [chloroplastMembrane] + 70.4592 prot_G00810 [chloroplast] → 2 H2O, water [chloroplast] + 2 Oxidized ferredoxin [chloroplast] + [GL0501] SQDG(16:0/18:3(9Z,12Z,15Z)), eukaryotic [chloroplastMembrane] | several | 1.14.19.35 | ATZin9_3G20040 | -
sn-2 acyl-lipid omega-3 desaturase, chloroplastic | O2, oxygen [chloroplast] + 2 H+, proton [chloroplast] + 2 Reduced ferredoxin [chloroplast] + [GL0501] SQDG(16:0/18:2(9Z,12Z)), eukaryotic [chloroplastMembrane] + 69.0637 prot_G01387 [chloroplast] → 2 H2O, water [chloroplast] + 2 Oxidized ferredoxin [chloroplast] + [GL0501] SQDG(16:0/18:3(9Z,12Z,15Z)), eukaryotic [chloroplastMembrane] | several | 1.14.19.35 | ATZin9_5G14350 | -